Pathway: Peptidoglycan biosynthesis - Burkholderia sp. CCGE1003
KEGG pathway bgf00550
Organism: Burkholderia sp. CCGE1003 (Prokaryotes > Bacteria > Betaproteobacteria > Burkholderia)
Derived from the reference map by orthology, which does not show that the pathway is active here.
Class: Metabolism > Glycan biosynthesis and metabolism

Reactions:
  UDP-N-acetyl-alpha-D-glucosamine => UDP-N-acetyl-3-(1-carboxyvinyl)-D-glucosamine. Phosphoenolpyruvate + UDP-N-acetyl-alpha-D-glucosamine <=> UDP-N-acetyl-3-(1-carboxyvinyl)-D-glucosamine + Orthophosphate (R00660, EC 2.5.1.7). Catalysed by UDP-N-acetylglucosamine 1-carboxyvinyltransferase: BC1003_3162.
  UDP-N-acetyl-3-(1-carboxyvinyl)-D-glucosamine => UDP-N-acetylmuramate. UDP-N-acetylmuramate + NAD+ <=> UDP-N-acetyl-3-(1-carboxyvinyl)-D-glucosamine + NADH + H+ (R03191, EC 1.3.1.98). Catalysed by UDP-N-acetylmuramate dehydrogenase: BC1003_2793.
  UDP-N-acetylmuramate => UDP-N-acetylmuramoyl-L-alanine. ATP + UDP-N-acetylmuramate + L-Alanine <=> ADP + Orthophosphate + UDP-N-acetylmuramoyl-L-alanine (R03193, EC 6.3.2.8). Catalysed by UDP-N-acetylmuramate--alanine ligase: BC1003_3055.
  UDP-N-acetylmuramoyl-L-alanine => UDP-N-acetylmuramoyl-L-alanyl-D-glutamate. ATP + UDP-N-acetylmuramoyl-L-alanine + D-Glutamate <=> ADP + Orthophosphate + UDP-N-acetylmuramoyl-L-alanyl-D-glutamate (R02783, EC 6.3.2.9). Catalysed by UDP-N-acetylmuramoylalanine--D-glutamate ligase: BC1003_3058.
  UDP-N-acetylmuramoyl-L-alanyl-gamma-D-glutamyl-L-lysine + D-Alanyl-D-alanine => UDPMurNAc(oyl-L-Ala-D-gamma-Glu-L-Lys-D-Ala-D-Ala). ATP + UDP-N-acetylmuramoyl-L-alanyl-gamma-D-glutamyl-L-lysine + D-Alanyl-D-alanine <=> ADP + Orthophosphate + UDPMurNAc(oyl-L-Ala-D-gamma-Glu-L-Lys-D-Ala-D-Ala) (R04573, EC 6.3.2.10). Catalysed by UDP-N-acetylmuramoyl-tripeptide--D-alanyl-D-alanine ligase: BC1003_3060.
  UDPMurNAc(oyl-L-Ala-D-gamma-Glu-L-Lys-D-Ala-D-Ala) + di-trans,poly-cis-Undecaprenyl phosphate => MurAc(oyl-L-Ala-D-gamma-Glu-L-Lys-D-Ala-D-Ala)-diphospho-undecaprenol. UDPMurNAc(oyl-L-Ala-D-gamma-Glu-L-Lys-D-Ala-D-Ala) + di-trans,poly-cis-Undecaprenyl phosphate <=> UMP + MurAc(oyl-L-Ala-D-gamma-Glu-L-Lys-D-Ala-D-Ala)-diphospho-undecaprenol (R05629, EC 2.7.8.13). Catalysed by phospho-N-acetylmuramoyl-pentapeptide-transferase: BC1003_3059.
  MurAc(oyl-L-Ala-D-gamma-Glu-L-Lys-D-Ala-D-Ala)-diphospho-undecaprenol => Undecaprenyl-diphospho-N-acetylmuramoyl-(N-acetylglucosamine)-L-alanyl-gamma-D-glutamyl-L-lysyl-D-alanyl-D-alanine. MurAc(oyl-L-Ala-D-gamma-Glu-L-Lys-D-Ala-D-Ala)-diphospho-undecaprenol + UDP-N-acetyl-alpha-D-glucosamine <=> Undecaprenyl-diphospho-N-acetylmuramoyl-(N-acetylglucosamine)-L-alanyl-gamma-D-glutamyl-L-lysyl-D-alanyl-D-alanine + UDP (R05662, EC 2.4.1.227). Catalysed by UDP-N-acetylglucosamine--N-acetylmuramyl-(pentapeptide) pyrophosphoryl-undecaprenol N-acetylglucosamine transferase: BC1003_3056.
  UDP-N-acetylmuramoyl-L-alanyl-D-glutamate => UDP-N-acetylmuramoyl-L-alanyl-gamma-D-glutamyl-meso-2,6-diaminopimelate. ATP + UDP-N-acetylmuramoyl-L-alanyl-D-glutamate + meso-2,6-Diaminoheptanedioate <=> ADP + Orthophosphate + UDP-N-acetylmuramoyl-L-alanyl-gamma-D-glutamyl-meso-2,6-diaminopimelate (R02788, EC 6.3.2.13). Catalysed by UDP-N-acetylmuramoyl-L-alanyl-D-glutamate--2,6-diaminopimelate ligase: BC1003_3061.
  UDP-N-acetylmuramoyl-L-alanyl-gamma-D-glutamyl-meso-2,6-diaminopimelate + D-Alanyl-D-alanine => UDP-N-acetylmuramoyl-L-alanyl-D-glutamyl-6-carboxy-L-lysyl-D-alanyl-D-alanine. ATP + UDP-N-acetylmuramoyl-L-alanyl-gamma-D-glutamyl-meso-2,6-diaminopimelate + D-Alanyl-D-alanine <=> ADP + Orthophosphate + UDP-N-acetylmuramoyl-L-alanyl-D-glutamyl-6-carboxy-L-lysyl-D-alanyl-D-alanine (R04617, EC 6.3.2.10). Catalysed by UDP-N-acetylmuramoyl-tripeptide--D-alanyl-D-alanine ligase: BC1003_3060.
  UDP-N-acetylmuramoyl-L-alanyl-D-glutamyl-6-carboxy-L-lysyl-D-alanyl-D-alanine + di-trans,poly-cis-Undecaprenyl phosphate => Undecaprenyl-diphospho-N-acetylmuramoyl-L-alanyl-D-glutamyl-meso-2,6-diaminopimeloyl-D-alanyl-D-alanine. UDP-N-acetylmuramoyl-L-alanyl-D-glutamyl-6-carboxy-L-lysyl-D-alanyl-D-alanine + di-trans,poly-cis-Undecaprenyl phosphate <=> UMP + Undecaprenyl-diphospho-N-acetylmuramoyl-L-alanyl-D-glutamyl-meso-2,6-diaminopimeloyl-D-alanyl-D-alanine (R05630, EC 2.7.8.13). Catalysed by phospho-N-acetylmuramoyl-pentapeptide-transferase: BC1003_3059.
  Undecaprenyl-diphospho-N-acetylmuramoyl-L-alanyl-D-glutamyl-meso-2,6-diaminopimeloyl-D-alanyl-D-alanine => Undecaprenyl-diphospho-N-acetylmuramoyl-(N-acetylglucosamine)-L-alanyl-D-glutamyl-meso-2,6-diaminopimeloyl-D-alanyl-D-alanine. Undecaprenyl-diphospho-N-acetylmuramoyl-L-alanyl-D-glutamyl-meso-2,6-diaminopimeloyl-D-alanyl-D-alanine + UDP-N-acetyl-alpha-D-glucosamine <=> Undecaprenyl-diphospho-N-acetylmuramoyl-(N-acetylglucosamine)-L-alanyl-D-glutamyl-meso-2,6-diaminopimeloyl-D-alanyl-D-alanine + UDP (R05032, EC 2.4.1.227). Catalysed by UDP-N-acetylglucosamine--N-acetylmuramyl-(pentapeptide) pyrophosphoryl-undecaprenol N-acetylglucosamine transferase: BC1003_3056.
  UDP-N-acetyl-3-(1-carboxyvinyl)-D-glucosamine => UDP-N-acetylmuramate. UDP-N-acetylmuramate + NADP+ <=> UDP-N-acetyl-3-(1-carboxyvinyl)-D-glucosamine + NADPH + H+ (R03192, EC 1.3.1.98). Catalysed by UDP-N-acetylmuramate dehydrogenase: BC1003_2793.
  D-Alanine <=> D-Alanyl-D-alanine. ATP + 2 D-Alanine <=> ADP + Orthophosphate + D-Alanyl-D-alanine (R01150, EC 6.3.2.4). Catalysed by D-alanine-D-alanine ligase: BC1003_3054.
  trans,trans-Farnesyl diphosphate => di-trans,poly-cis-Undecaprenyl diphosphate. trans,trans-Farnesyl diphosphate + 8 Isopentenyl diphosphate <=> di-trans,poly-cis-Undecaprenyl diphosphate + 8 Diphosphate (R06447, EC 2.5.1.31). Catalysed by undecaprenyl diphosphate synthase: BC1003_1292.
  di-trans,poly-cis-Undecaprenyl diphosphate => di-trans,poly-cis-Undecaprenyl phosphate. di-trans,poly-cis-Undecaprenyl diphosphate + H2O <=> di-trans,poly-cis-Undecaprenyl phosphate + Orthophosphate (R05627, EC 3.6.1.27). Catalysed by undecaprenyl-diphosphatase: BC1003_2705, BC1003_2448.

Other genes on the map:
  BC1003_3004: monofunctional biosynthetic peptidoglycan transglycosylase [K03814; EC 2.4.99.28]
  BC1003_1707: Peptidoglycan glycosyltransferase [K05366; EC 2.4.99.28, 3.4.16.4]
  BC1003_3201: penicillin-binding protein, 1A family [K05366; EC 2.4.99.28, 3.4.16.4]
  BC1003_1890: penicillin-binding protein, 1A family [K05366; EC 2.4.99.28, 3.4.16.4]
  BC1003_0085: penicillin-binding protein 2 [K05515; EC 3.4.16.4]
  BC1003_3062: Peptidoglycan glycosyltransferase [K03587; EC 3.4.16.4]
  BC1003_4282: Peptidoglycan glycosyltransferase [K03587; EC 3.4.16.4]
  BC1003_0237: Serine-type D-Ala-D-Ala carboxypeptidase [K07258; EC 3.4.16.4]
  BC1003_2854: D-alanyl-D-alanine carboxypeptidase/D-alanyl-D-alanine-endopeptidase [K07259; EC 3.4.16.4, 3.4.21.-]
